P2_B6 (Mvgnu/glyclact): Threonine and Lysine Metabolism
Organism: an organism or community that the file does not name
17 reactions and 21 genes.
The model file names no subsystems; reactions are grouped by the subsystem or pathway that their identifiers have in BiGG, VMH, KEGG or MetaCyc, so a group may be only a fragment of its pathway.

1. Aspartate kinase, EC 2.7.2.4
   L-Aspartate + ATP <=> 4-Phospho-L-aspartate + ADP  (cytosol)
   Genes: PPNIJLAK_00549

2. Aspartate-semialdehyde dehydrogenase, EC 1.2.1.11
   L-Aspartate 4-semialdehyde + NADP+ + Phosphate <=> 4-Phospho-L-aspartate + H+ + NADPH  (cytosol)
   Genes: PPNIJLAK_00548

3. L-allo-threonine dehydrogenase, EC 1.1.1.381
   L-Allo-threonine + NADP+ <=> L-2-Amino-3-oxobutanoate + H+ + NADPH  (cytosol)
   Genes: PPNIJLAK_00228 or PPNIJLAK_02049

4. L-2-amino-3-oxobutanoate decarboxylation (spontaneous), EC 1.1.1.381
   L-2-Amino-3-oxobutanoate + H+ => Aminoacetone + CO2  (cytosol)
   Genes: none (spontaneous)

5. Homoserine dehydrogenase (NADPH), EC 1.1.1.3
   L-Homoserine + NADP+ <=> L-Aspartate 4-semialdehyde + H+ + NADPH  (cytosol)
   Genes: PPNIJLAK_00192

6. Dihydrodipicolinate synthase
   L-Aspartate 4-semialdehyde + Pyruvate => 2,3-Dihydrodipicolinate + 2 H2O + H+  (cytosol)
   Genes: PPNIJLAK_00057 or PPNIJLAK_03177

7. Dihydrodipicolinate reductase (NADPH), EC 1.3.1.26
   2,3-Dihydrodipicolinate + H+ + NADPH => NADP+ + 2,3,4,5-Tetrahydrodipicolinate  (cytosol)
   Genes: PPNIJLAK_00063

8. Tetrahydrodipicolinate succinylase, EC 2.3.1.117
   H2O + Succinyl-CoA + 2,3,4,5-Tetrahydrodipicolinate => CoA + N-Succinyl-2-L-amino-6-oxoheptanedioate  (cytosol)
   Genes: PPNIJLAK_01603 or PPNIJLAK_03677

9. Succinyldiaminopimelate transaminase, EC 2.6.1.17
   2-Oxoglutarate + N-Succinyl-LL-2,6-diaminoheptanedioate <=> L-Glutamate + N-Succinyl-2-L-amino-6-oxoheptanedioate  (cytosol)
   Genes: PPNIJLAK_00008 or PPNIJLAK_00206 or PPNIJLAK_01601 or PPNIJLAK_01635

10. Homoserine kinase, EC 2.7.1.39
   ATP + L-Homoserine => ADP + H+ + O-Phospho-L-homoserine  (cytosol)
   Genes: PPNIJLAK_00191

11. Threonine synthase, EC 4.2.3.1
   H2O + O-Phospho-L-homoserine => Phosphate + L-Threonine  (cytosol)
   Genes: PPNIJLAK_02825

12. Threonine aldolase, EC 4.1.2.48, 4.1.2.5
   L-Threonine => Acetaldehyde + Glycine  (cytosol)
   Genes: PPNIJLAK_02826

13. Succinyl-diaminopimelate desuccinylase, EC 3.5.1.18
   H2O + N-Succinyl-LL-2,6-diaminoheptanedioate => LL-2,6-Diaminoheptanedioate + Succinate  (cytosol)
   Genes: PPNIJLAK_00729 or PPNIJLAK_01604

14. Diaminopimelate epimerase, EC 5.1.1.7
   LL-2,6-Diaminoheptanedioate <=> Meso-2,6-Diaminoheptanedioate  (cytosol)
   Genes: PPNIJLAK_00042

15. Diaminopimelate decarboxylase, EC 4.1.1.20
   Meso-2,6-Diaminoheptanedioate + H+ => CO2 + L-Lysine  (cytosol)
   Genes: PPNIJLAK_00193

16. Lysine decarboxylase, EC 4.1.1.18
   H+ + L-Lysine => 1,5-Diaminopentane + CO2  (cytosol)

17. L-allo-Threonine Aldolase
   L-Allo-threonine => Acetaldehyde + Glycine  (cytosol)
   Genes: PPNIJLAK_02826

Genes: PPNIJLAK_00548, PPNIJLAK_00549, PPNIJLAK_00228, PPNIJLAK_02049, PPNIJLAK_00193, PPNIJLAK_00042, PPNIJLAK_00063, PPNIJLAK_00057, PPNIJLAK_03177, PPNIJLAK_00192, PPNIJLAK_00191, PPNIJLAK_00729, PPNIJLAK_01604, PPNIJLAK_00008, PPNIJLAK_00206, PPNIJLAK_01601, PPNIJLAK_01635, PPNIJLAK_01603, PPNIJLAK_03677, PPNIJLAK_02826, PPNIJLAK_02825